One subsystem of metaCyc (sthiele/pyasp), a genome-scale metabolic model of an organism or community that the file does not name: 5 reactions.
The model file names no subsystems; reactions are grouped by the subsystem or pathway that their identifiers have in BiGG, VMH, KEGG or MetaCyc, so a group may be only a fragment of its pathway.

1. S-(2-Hydroxyacyl)glutathione hydrolase
   S-lactoyl-glutathione: C13H20N3O8S + H2O: H2O <-> H+: H + glutathione: C10H16N3O6S + (R)-lactate: C3H5O3  (CCO-CYTOSOL)

2. D-lactate dehydrogenase
   (R)-lactate: C3H5O3 + a quinone: <-> pyruvate: C3H3O3 + a quinol:  (CCO-CYTOSOL)

3. (R)-S-Lactoylglutathione methylglyoxal-lyase (isomerizing)
   S-lactoyl-glutathione: C13H20N3O8S <-> methylglyoxal: C3H4O2 + glutathione: C10H16N3O6S  (CCO-CYTOSOL)

4. aldose reductase (methylglyoxal)
   H+: H + methylglyoxal: C3H4O2 + NADPH: C21H26N7O17P3 <-> acetol: C3H6O2 + NADP+: C21H25N7O17P3  (CCO-CYTOSOL)

5. RXN-8632
   acetol: C3H6O2 + NADH: C21H27N7O14P2 + H+: H <-> L-1,2-propanediol: C3H8O2 + NAD+: C21H26N7O14P2  (CCO-CYTOSOL)

Subsystem: superpathway of methylglyoxal degradation